Glycine, serine and threonine metabolism in Ligilactobacillus salivarius
Subsystem of Ligilactobacillus_salivarius_MAG_01_testmultiplegenomes (TheMEMOLab/SalmonMicrobialGenomeAtlas_SMGA), a genome-scale metabolic model of Ligilactobacillus salivarius. It holds 13 reactions and 15 genes.
The model file names no subsystems; reactions are grouped by the subsystem or pathway that their identifiers have in BiGG, VMH, KEGG or MetaCyc, so a group may be only a fragment of its pathway.

1. ATP L aspartate 4 phosphotransferase (R_rxn00337), EC 2.7.2.4
   ATP + L-Aspartate <-> ADP + 4-Phospho-L-aspartate  (cytosol)
   Genes: Ligilactobacillus_salivarius_MAG_01__testmultiplegenomes.RAST.CDS.593

2. L Aspartate 4 semialdehyde NADP plus oxidoreductase phosphorylating (R_rxn01643), EC 1.2.1.11
   H+ + NADPH + 4-Phospho-L-aspartate -> Phosphate + NADP+ + L-Aspartate 4-semialdehyde  (cytosol)
   Genes: Ligilactobacillus_salivarius_MAG_01__testmultiplegenomes.RAST.CDS.1233

3. L Homoserine NAD plus oxidoreductase (R_rxn01301), EC 1.1.1.3
   NAD+ + L-Homoserine <-> H+ + NADH + L-Aspartate 4-semialdehyde  (cytosol)
   Genes: Ligilactobacillus_salivarius_MAG_01__testmultiplegenomes.RAST.CDS.125

4. L homoserine NADP plus oxidoreductase (R_rxn01302), EC 1.1.1.3
   NADP+ + L-Homoserine <-> H+ + NADPH + L-Aspartate 4-semialdehyde  (cytosol)
   Genes: Ligilactobacillus_salivarius_MAG_01__testmultiplegenomes.RAST.CDS.125

5. 5 10 Methylenetetrahydrofolate glycine hydroxymethyltransferase (R_rxn00692), EC 2.1.2.1
   H2O + Glycine + 5,10-Methylenetetrahydrofolate <-> L-Serine + 5,6,7,8-Tetrahydrofolate  (cytosol)
   Genes: Ligilactobacillus_salivarius_MAG_01__testmultiplegenomes.RAST.CDS.1734

6. L serine ammonia lyase (R_rxn00165), EC 4.2.1.13, 4.3.1.17, 4.3.1.19
   L-Serine -> Pyruvate + Ammonium  (cytosol)
   Genes: Ligilactobacillus_salivarius_MAG_01__testmultiplegenomes.RAST.CDS.74

7. L serine hydro lyase adding homocysteine L cystathionine forming (R_rxn15167), EC 4.2.1.22
   L-Homocysteine + L-Serine <-> H2O + L-Cystathionine  (cytosol)
   Genes: Ligilactobacillus_salivarius_MAG_01__testmultiplegenomes.RAST.CDS.1288

8. L cystathionine cysteine lyase deaminating 2 oxobutanoate forming (R_rxn00742), EC 4.4.1.1
   H2O + L-Cystathionine -> Ammonium + L-Cysteine + 2-Oxobutanoate  (cytosol)
   Genes: Ligilactobacillus_salivarius_MAG_01__testmultiplegenomes.RAST.CDS.1289

9. ATP R glycerate 3 phosphotransferase (R_rxn01102), EC 2.7.1.31
   ATP + glyc_R -> H+ + ADP + 3-Phospho-D-glycerate  (cytosol)
   Genes: Ligilactobacillus_salivarius_MAG_01__testmultiplegenomes.RAST.CDS.1555

10. 3 Phospho D glycerate NAD plus 2 oxidoreductase (R_rxn01101), EC 1.1.1.95
   NAD+ + 3-Phospho-D-glycerate <-> H+ + NADH + 3-Phosphohydroxypyruvate  (cytosol)
   Genes: Ligilactobacillus_salivarius_MAG_01__testmultiplegenomes.RAST.CDS.697 or Ligilactobacillus_salivarius_MAG_01__testmultiplegenomes.RAST.CDS.866 or Ligilactobacillus_salivarius_MAG_01__testmultiplegenomes.RAST.CDS.1072

11. 3 Phosphoserine 2 oxoglutarate aminotransferase (R_rxn02914), EC 2.6.1.52
   2-Oxoglutarate + O-Phospho-L-serine <-> L-Glutamate + 3-Phosphohydroxypyruvate  (cytosol)
   Genes: Ligilactobacillus_salivarius_MAG_01__testmultiplegenomes.RAST.CDS.696

12. ATP L homoserine O phosphotransferase (R_rxn01300), EC 2.7.1.39
   ATP + L-Homoserine -> H+ + ADP + O-Phospho-L-homoserine  (cytosol)
   Genes: Ligilactobacillus_salivarius_MAG_01__testmultiplegenomes.RAST.CDS.126

13. R08557 (R_rxn10770), EC 1.1.1.1
   NAD+ + Choline <-> H+ + NADH + Betaine aldehyde  (cytosol)
   Genes: Ligilactobacillus_salivarius_MAG_01__testmultiplegenomes.RAST.CDS.1092 or Ligilactobacillus_salivarius_MAG_01__testmultiplegenomes.RAST.CDS.1329

Genes: Ligilactobacillus_salivarius_MAG_01__testmultiplegenomes.RAST.CDS.74, Ligilactobacillus_salivarius_MAG_01__testmultiplegenomes.RAST.CDS.593, Ligilactobacillus_salivarius_MAG_01__testmultiplegenomes.RAST.CDS.1734, Ligilactobacillus_salivarius_MAG_01__testmultiplegenomes.RAST.CDS.1289, Ligilactobacillus_salivarius_MAG_01__testmultiplegenomes.RAST.CDS.697, Ligilactobacillus_salivarius_MAG_01__testmultiplegenomes.RAST.CDS.866, Ligilactobacillus_salivarius_MAG_01__testmultiplegenomes.RAST.CDS.1072, Ligilactobacillus_salivarius_MAG_01__testmultiplegenomes.RAST.CDS.1555, Ligilactobacillus_salivarius_MAG_01__testmultiplegenomes.RAST.CDS.126, Ligilactobacillus_salivarius_MAG_01__testmultiplegenomes.RAST.CDS.125, Ligilactobacillus_salivarius_MAG_01__testmultiplegenomes.RAST.CDS.1233, Ligilactobacillus_salivarius_MAG_01__testmultiplegenomes.RAST.CDS.696, Ligilactobacillus_salivarius_MAG_01__testmultiplegenomes.RAST.CDS.1092, Ligilactobacillus_salivarius_MAG_01__testmultiplegenomes.RAST.CDS.1329, Ligilactobacillus_salivarius_MAG_01__testmultiplegenomes.RAST.CDS.1288